terpenoid backbone biosynthesis in an organism or community that the file does not name
Subsystem of Model Exported from COBRA Toolbox (emilpaulitz/PCM), a genome-scale metabolic model of an organism or community that the file does not name. It holds 49 reactions and 18 genes.

1. CDP-ME_kinase (CDPMEK_h), EC 2.7.1.148
   Adenosine 5-triphosphate + 4-Cytidine_5-diphospho-2-C-methyl-D-erythritol + 0.487235 prot_G00645 -> Adenosine 5-diphosphate + H+, proton + 2-Phospho-4-cytidine_5-diphospho-2-C-methyl-D-erythritol  (chloroplast)
   Genes: ATAre_2_2G26130

2. 1-deoxy-D-xylulose-5-phosphate_isomeroreductase (reversible) (DXPRI_h_REV), EC 1.1.1.267
   Nicotinamide adenine dinucleotide phosphate - reduced + H+, proton + 1-Deoxy-D-xylulose_5-phosphate + 2.72885 prot_G01303 -> Nicotinamide adenine dinucleotide phosphate + 2-C-Methyl-D-erythritol_4-phosphate  (chloroplast)
   Genes: ATAre_2_5G60870

3. 1-deoxy-D-xylulose-5-phosphate_isomeroreductase (DXPRI_h), EC 1.1.1.267
   Nicotinamide adenine dinucleotide phosphate + 2-C-Methyl-D-erythritol_4-phosphate + 2.72885 prot_G01303 -> Nicotinamide adenine dinucleotide phosphate - reduced + H+, proton + 1-Deoxy-D-xylulose_5-phosphate  (chloroplast)
   Genes: ATAre_2_5G60870

4. 1-deoxy-D-xylulose-5-phosphate_synthase (DXS_h), EC 2.2.1.7
   Pyruvate + H+, proton + Glyceraldehyde 3-phosphate + 33.4733 prot_G01068 -> 1-Deoxy-D-xylulose_5-phosphate + CO2, carbon dioxide  (chloroplast)
   Genes: ATAre_2_4G22950

5. (E)-4-hydroxy-3-methylbut-2-enyl-diphosphate synthase (HMEPS_h), EC 1.17.7.1
   H+, proton + 2 Reduced ferredoxin + 2-C-Methyl-D-erythritol 2 4-cyclodiphosphate + 0.448082 prot_standard -> H2O, water + 2 Oxidized ferredoxin + [PR0101] 1-Hydroxy-2-methyl-2-butenyl_4-diphosphate  (chloroplast)

6. isopentenyl-diphosphate:ferredoxin oxidoreductase (R05884), EC 1.17.7.4
   2 H+, proton + 2 Reduced ferredoxin + [PR0101] 1-Hydroxy-2-methyl-2-butenyl_4-diphosphate + 3.32575 prot_G01170 -> H2O, water + [PR0101] Isopentenyl_diphosphate + 2 Oxidized ferredoxin  (chloroplast)
   Genes: ATAre_2_4G41290

7. dimethylallyltranstransferase_d0 (DMAT_h), EC 2.5.1.1
   [PR0101] Isopentenyl_diphosphate + Dimethylallyl_diphosphate + 0.448082 prot_standard -> Diphosphate, Pyrophosphate + Geranyl_diphosphate  (chloroplast)

8. geranylgeranyl_pyrophosphate_synthetase_d0 (reversible) (GPPS_h_REV_EXP_1), EC 2.5.1.29
   Diphosphate, Pyrophosphate + Geranylgeranyl_diphosphate + 11.6275 prot_Q76FS5 -> [PR0101] Isopentenyl_diphosphate + [PR010301] trans_trans-Farnesyl_diphosphate  (chloroplast)
   Genes: At1g17050

9. (2E,6E)-farnesyl diphosphate synthase (FPPS_h_EXP_1), EC 2.5.1.10
   [PR0101] Isopentenyl_diphosphate + Geranyl_diphosphate + 18.2868 prot_G00777 -> Diphosphate, Pyrophosphate + [PR010301] trans_trans-Farnesyl_diphosphate  (chloroplast)
   Genes: ATAre_2_3G23500

10. geranylgeranyl_pyrophosphate_synthetase_d0 (reversible) (GPPS_h_REV_EXP_10), EC 2.5.1.29
   Diphosphate, Pyrophosphate + Geranylgeranyl_diphosphate + 8.44217 prot_G01133 + 7.40884 prot_G01134 -> [PR0101] Isopentenyl_diphosphate + [PR010301] trans_trans-Farnesyl_diphosphate  (chloroplast)
   Genes: ATAre_2_4G43630 and ATAre_2_4G45320

11. (2E,6E)-farnesyl diphosphate synthase (FPPS_h_EXP_2), EC 2.5.1.10
   [PR0101] Isopentenyl_diphosphate + Geranyl_diphosphate + 18.233 prot_G00836 -> Diphosphate, Pyrophosphate + [PR010301] trans_trans-Farnesyl_diphosphate  (chloroplast)
   Genes: ATAre_2_3G23530

12. geranylgeranyl_pyrophosphate_synthetase_d0 (reversible) (GPPS_h_REV_EXP_2), EC 2.5.1.29
   Diphosphate, Pyrophosphate + Geranylgeranyl_diphosphate + 7.84444 prot_G00471 -> [PR0101] Isopentenyl_diphosphate + [PR010301] trans_trans-Farnesyl_diphosphate  (chloroplast)
   Genes: ATAre_2_2G18600

13. (2E,6E)-farnesyl diphosphate synthase (FPPS_h_EXP_3), EC 2.5.1.10
   [PR0101] Isopentenyl_diphosphate + Geranyl_diphosphate + 18.3294 prot_G00675 -> Diphosphate, Pyrophosphate + [PR010301] trans_trans-Farnesyl_diphosphate  (chloroplast)
   Genes: ATAre_2_3G23550

14. geranylgeranyl_pyrophosphate_synthetase_d0 (reversible) (GPPS_h_REV_EXP_3), EC 2.5.1.29
   Diphosphate, Pyrophosphate + Geranylgeranyl_diphosphate + 11.2293 prot_Q8S948 -> [PR0101] Isopentenyl_diphosphate + [PR010301] trans_trans-Farnesyl_diphosphate  (chloroplast)
   Genes: At1g78510

15. (2E,6E)-farnesyl diphosphate synthase (FPPS_h_EXP_4), EC 2.5.1.10
   [PR0101] Isopentenyl_diphosphate + Geranyl_diphosphate + 18.1525 prot_G00897 -> Diphosphate, Pyrophosphate + [PR010301] trans_trans-Farnesyl_diphosphate  (chloroplast)
   Genes: ATAre_2_3G37960

16. geranylgeranyl_pyrophosphate_synthetase_d0 (reversible) (GPPS_h_REV_EXP_4), EC 2.5.1.29
   Diphosphate, Pyrophosphate + Geranylgeranyl_diphosphate + 8.14596 prot_G00777 -> [PR0101] Isopentenyl_diphosphate + [PR010301] trans_trans-Farnesyl_diphosphate  (chloroplast)
   Genes: ATAre_2_3G23500

17. (2E,6E)-farnesyl diphosphate synthase (FPPS_h_EXP_5), EC 2.5.1.10
   [PR0101] Isopentenyl_diphosphate + Geranyl_diphosphate + 17.61 prot_G00471 + 16.6321 prot_G01134 -> Diphosphate, Pyrophosphate + [PR010301] trans_trans-Farnesyl_diphosphate  (chloroplast)
   Genes: ATAre_2_2G18600 and ATAre_2_4G45320

18. geranylgeranyl_pyrophosphate_synthetase_d0 (reversible) (GPPS_h_REV_EXP_5), EC 2.5.1.29
   Diphosphate, Pyrophosphate + Geranylgeranyl_diphosphate + 8.12197 prot_G00836 -> [PR0101] Isopentenyl_diphosphate + [PR010301] trans_trans-Farnesyl_diphosphate  (chloroplast)
   Genes: ATAre_2_3G23530

19. (2E,6E)-farnesyl diphosphate synthase (FPPS_h_EXP_6), EC 2.5.1.10
   [PR0101] Isopentenyl_diphosphate + Geranyl_diphosphate + 18.9518 prot_G01133 + 16.6321 prot_G01134 -> Diphosphate, Pyrophosphate + [PR010301] trans_trans-Farnesyl_diphosphate  (chloroplast)
   Genes: ATAre_2_4G43630 and ATAre_2_4G45320

20. geranylgeranyl_pyrophosphate_synthetase_d0 (reversible) (GPPS_h_REV_EXP_6), EC 2.5.1.29
   Diphosphate, Pyrophosphate + Geranylgeranyl_diphosphate + 8.1649 prot_G00675 -> [PR0101] Isopentenyl_diphosphate + [PR010301] trans_trans-Farnesyl_diphosphate  (chloroplast)
   Genes: ATAre_2_3G23550

21. geranylgeranyl pyrophosphate synthetase d0 (GPPS_h_EXP_1), EC 2.5.1.29
   [PR0101] Isopentenyl_diphosphate + [PR010301] trans_trans-Farnesyl_diphosphate + 11.6275 prot_Q76FS5 -> Diphosphate, Pyrophosphate + Geranylgeranyl_diphosphate  (chloroplast)
   Genes: At1g17050

22. geranylgeranyl_pyrophosphate_synthetase_d0 (reversible) (GPPS_h_REV_EXP_7), EC 2.5.1.29
   Diphosphate, Pyrophosphate + Geranylgeranyl_diphosphate + 8.08611 prot_G00897 -> [PR0101] Isopentenyl_diphosphate + [PR010301] trans_trans-Farnesyl_diphosphate  (chloroplast)
   Genes: ATAre_2_3G37960

23. geranylgeranyl pyrophosphate synthetase d0 (GPPS_h_EXP_10), EC 2.5.1.29
   [PR0101] Isopentenyl_diphosphate + [PR010301] trans_trans-Farnesyl_diphosphate + 8.44217 prot_G01133 + 7.40884 prot_G01134 -> Diphosphate, Pyrophosphate + Geranylgeranyl_diphosphate  (chloroplast)
   Genes: ATAre_2_4G43630 and ATAre_2_4G45320

24. geranylgeranyl_pyrophosphate_synthetase_d0 (reversible) (GPPS_h_REV_EXP_8), EC 2.5.1.29
   Diphosphate, Pyrophosphate + Geranylgeranyl_diphosphate + 8.44217 prot_G01133 -> [PR0101] Isopentenyl_diphosphate + [PR010301] trans_trans-Farnesyl_diphosphate  (chloroplast)
   Genes: ATAre_2_4G43630

25. geranylgeranyl pyrophosphate synthetase d0 (GPPS_h_EXP_2), EC 2.5.1.29
   [PR0101] Isopentenyl_diphosphate + [PR010301] trans_trans-Farnesyl_diphosphate + 7.84444 prot_G00471 -> Diphosphate, Pyrophosphate + Geranylgeranyl_diphosphate  (chloroplast)
   Genes: ATAre_2_2G18600

26. geranylgeranyl_pyrophosphate_synthetase_d0 (reversible) (GPPS_h_REV_EXP_9), EC 2.5.1.29
   Diphosphate, Pyrophosphate + Geranylgeranyl_diphosphate + 7.84444 prot_G00471 + 7.40884 prot_G01134 -> [PR0101] Isopentenyl_diphosphate + [PR010301] trans_trans-Farnesyl_diphosphate  (chloroplast)
   Genes: ATAre_2_2G18600 and ATAre_2_4G45320

27. geranylgeranyl pyrophosphate synthetase d0 (GPPS_h_EXP_3), EC 2.5.1.29
   [PR0101] Isopentenyl_diphosphate + [PR010301] trans_trans-Farnesyl_diphosphate + 11.2293 prot_Q8S948 -> Diphosphate, Pyrophosphate + Geranylgeranyl_diphosphate  (chloroplast)
   Genes: At1g78510

28. 2-C-methyl-D-erythritol_4-phosphate_cytidylyltransferase (reversible) (MEPCT_h_REV), EC 2.7.7.60
   Diphosphate, Pyrophosphate + 4-Cytidine_5-diphospho-2-C-methyl-D-erythritol + 0.310545 prot_G00632 -> H+, proton + 2-C-Methyl-D-erythritol_4-phosphate + Cytidine triphosphate  (chloroplast)
   Genes: ATAre_2_2G11420

29. 2-C-methyl-D-erythritol 4-phosphate cytidylyltransferase (MEPCT_h), EC 2.7.7.60
   H+, proton + 2-C-Methyl-D-erythritol_4-phosphate + Cytidine triphosphate + 0.310545 prot_G00632 -> Diphosphate, Pyrophosphate + 4-Cytidine_5-diphospho-2-C-methyl-D-erythritol  (chloroplast)
   Genes: ATAre_2_2G11420

30. geranylgeranyl reductase (R02063), EC 1.3.1.83
   3 Nicotinamide adenine dinucleotide phosphate - reduced + 3 H+, proton + Geranylgeranyl_diphosphate + 0.28796 prot_G00120 -> 3 Nicotinamide adenine dinucleotide phosphate + [PR010401] Phytyl_diphosphate  (chloroplast)
   Genes: ATAre_2_1G66330

31. geranylgeranyl-diphosphate:isopentenyl-diphosphate transtransferase (R07475), EC 2.5.1.81
   3 H+, proton + [PR0101] Isopentenyl_diphosphate + Geranylgeranyl_diphosphate + 0.448082 prot_standard -> Diphosphate, Pyrophosphate + all-trans-Pentaprenyl diphosphate  (chloroplast)
   Note: Imported from aragem model, gpr from Uniprot

32. dimethylallyl diphosphate:ferredoxin oxidoreductase (R08210), EC 1.17.7.4
   2 H+, proton + 2 Reduced ferredoxin + [PR0101] 1-Hydroxy-2-methyl-2-butenyl_4-diphosphate + 3.32575 prot_G01170 -> H2O, water + 2 Oxidized ferredoxin + Dimethylallyl_diphosphate  (chloroplast)
   Genes: ATAre_2_4G41290

33. isopentenyl-diphosphate Delta3-Delta2-isomerase (reversible) (R01123_REV_EXP_1), EC 5.3.3.2
   Dimethylallyl_diphosphate + 0.000255333 prot_G00829 -> [PR0101] Isopentenyl_diphosphate  (chloroplast)
   Genes: ATAre_2_3G11870

34. geranylgeranyl pyrophosphate synthetase d0 (GPPS_h_EXP_4), EC 2.5.1.29
   [PR0101] Isopentenyl_diphosphate + [PR010301] trans_trans-Farnesyl_diphosphate + 8.14596 prot_G00777 -> Diphosphate, Pyrophosphate + Geranylgeranyl_diphosphate  (chloroplast)
   Genes: ATAre_2_3G23500

35. geranylgeranyl-diphosphate:isopentenyl-diphosphate transferase (adding 2 isopentenyl units) (R09246), EC 2.5.1.82
   3 H+, proton + 2 [PR0101] Isopentenyl_diphosphate + Geranylgeranyl_diphosphate + 0.448082 prot_standard -> 2 Diphosphate, Pyrophosphate + all-trans-Hexaprenyl diphosphate  (chloroplast)
   Note: Evidence and GPR from Uniprot or BRENDA

36. geranylgeranyl pyrophosphate synthetase d0 (GPPS_h_EXP_5), EC 2.5.1.29
   [PR0101] Isopentenyl_diphosphate + [PR010301] trans_trans-Farnesyl_diphosphate + 8.12197 prot_G00836 -> Diphosphate, Pyrophosphate + Geranylgeranyl_diphosphate  (chloroplast)
   Genes: ATAre_2_3G23530

37. geranylgeranyl pyrophosphate synthetase d0 (GPPS_h_EXP_6), EC 2.5.1.29
   [PR0101] Isopentenyl_diphosphate + [PR010301] trans_trans-Farnesyl_diphosphate + 8.1649 prot_G00675 -> Diphosphate, Pyrophosphate + Geranylgeranyl_diphosphate  (chloroplast)
   Genes: ATAre_2_3G23550

38. geranylgeranyl pyrophosphate synthetase d0 (GPPS_h_EXP_7), EC 2.5.1.29
   [PR0101] Isopentenyl_diphosphate + [PR010301] trans_trans-Farnesyl_diphosphate + 8.08611 prot_G00897 -> Diphosphate, Pyrophosphate + Geranylgeranyl_diphosphate  (chloroplast)
   Genes: ATAre_2_3G37960

39. geranylgeranyl pyrophosphate synthetase d0 (GPPS_h_EXP_8), EC 2.5.1.29
   [PR0101] Isopentenyl_diphosphate + [PR010301] trans_trans-Farnesyl_diphosphate + 8.44217 prot_G01133 -> Diphosphate, Pyrophosphate + Geranylgeranyl_diphosphate  (chloroplast)
   Genes: ATAre_2_4G43630

40. geranylgeranyl pyrophosphate synthetase d0 (GPPS_h_EXP_9), EC 2.5.1.29
   [PR0101] Isopentenyl_diphosphate + [PR010301] trans_trans-Farnesyl_diphosphate + 7.84444 prot_G00471 + 7.40884 prot_G01134 -> Diphosphate, Pyrophosphate + Geranylgeranyl_diphosphate  (chloroplast)
   Genes: ATAre_2_2G18600 and ATAre_2_4G45320

41. isopentenyl-diphosphate Delta3-Delta2-isomerase (R01123_EXP_1), EC 5.3.3.2
   [PR0101] Isopentenyl_diphosphate + 0.000255333 prot_G00829 -> Dimethylallyl_diphosphate  (chloroplast)
   Genes: ATAre_2_3G11870

42. isopentenyl-diphosphate Delta3-Delta2-isomerase (reversible) (R01123_REV_EXP_2), EC 5.3.3.2
   Dimethylallyl_diphosphate + 0.000259457 prot_G01227 -> [PR0101] Isopentenyl_diphosphate  (chloroplast)
   Genes: ATAre_2_5G24020

43. isopentenyl-diphosphate Delta3-Delta2-isomerase (R01123_EXP_2), EC 5.3.3.2
   [PR0101] Isopentenyl_diphosphate + 0.000259457 prot_G01227 -> Dimethylallyl_diphosphate  (chloroplast)
   Genes: ATAre_2_5G24020

44. dimethylallyl-diphosphate diphosphate-lyase (isoprene-forming) (R08199), EC 4.2.3.27
   Dimethylallyl_diphosphate + 0.448082 prot_standard -> Diphosphate, Pyrophosphate + Isoprene  (chloroplast)
   Note: Evidence and GPR from Uniprot or BRENDA

45. (2E,6E)-farnesyl-diphosphate:isopentenyl-diphosphate farnesyltranstransferase (adding 3 isopentenyl units) (R09245), EC 2.5.1.83
   3 H+, proton + 3 [PR0101] Isopentenyl_diphosphate + [PR010301] trans_trans-Farnesyl_diphosphate + 0.448082 prot_standard -> 3 Diphosphate, Pyrophosphate + all-trans-Hexaprenyl diphosphate  (chloroplast)
   Note: Evidence and GPR from Uniprot or BRENDA

46. (2E,6E)-farnesyl-diphosphate:isopentenyl-diphosphate farnesyltranstransferase (adding 4 isopentenyl units) (R09247), EC 2.5.1.30
   3 H+, proton + 4 [PR0101] Isopentenyl_diphosphate + [PR010301] trans_trans-Farnesyl_diphosphate + 0.448082 prot_standard -> 4 Diphosphate, Pyrophosphate + all-trans-Heptaprenyl diphosphate  (chloroplast)
   Note: Evidence and GPR from Uniprot or BRENDA

47. (2E,6E)-farnesyl-diphosphate:isopentenyl-diphosphate farnesyltranstransferase (adding 5 isopentenyl units) (R09248), EC 2.5.1.90
   3 H+, proton + 5 [PR0101] Isopentenyl_diphosphate + [PR010301] trans_trans-Farnesyl_diphosphate + 0.448082 prot_standard -> 5 Diphosphate, Pyrophosphate + all-trans-Octaprenyl diphosphate  (chloroplast)
   Note: Evidence and GPR from Uniprot or BRENDA

48. geranyl-diphosphate:isopentenyl-diphosphate transtransferase (adding 7 isopentenyl units) (R09250), EC 2.5.1.84
   3 H+, proton + 7 [PR0101] Isopentenyl_diphosphate + Geranyl_diphosphate + 0.448082 prot_standard -> 7 Diphosphate, Pyrophosphate + all-trans-Nonaprenyl diphosphate  (chloroplast)
   Note: Imported from aragem model, gpr from Uniprot

49. 2-Phospho-4-(cytidine 5'-diphospho)-2-C-methyl-D-erythritol CMP-lyase (cyclizing) (R05637), EC 4.6.1.12
   2-Phospho-4-cytidine_5-diphospho-2-C-methyl-D-erythritol + 2.29444 prot_G00319 -> 2-C-Methyl-D-erythritol 2 4-cyclodiphosphate + Cytidine 5-monophosphate  (chloroplast)
   Genes: ATAre_2_1G56370